Taurine and hypotaurine metabolism in Escherichia coli KTE33
Subsystem of AGORA2 Escherichia coli KTE33, a genome-scale metabolic model of Escherichia coli KTE33, version 2.01. It holds 3 reactions and 7 genes.

1. 3-Sulfoalanine Carboxy-Lyase, EC 4.1.1.15, 4.1.1.29
   L-cysteate(1-) + H+ -> CO2 + Taurine  (cytosol)
   Genes: WP_016159906.1 or WP_010347927.1

2. L-arginine:taurine amidinotransferase
   L-arginine + Taurine <-> Ornithine + Taurocyamine  (cytosol)
   Genes: WEW_RS13545 or WEW_RS10975 or WEW_RS07055 or WEW_RS12850

3. Hypotaurine:NAD+ Oxidoreductase
   H2O + Hypotaurine + NAD+ <-> H+ + NADH + Taurine  (cytosol)
   Genes: WP_016158889.1